Membrane Lipid Metabolism in Alistipes timonensis JC136 DSM 25383
Subsystem of EMBL GEMs Alistipes timonensis JC136 DSM 25383, a genome-scale metabolic model of Alistipes timonensis JC136 DSM 25383. It holds 17 reactions and 6 genes.
The model file names no subsystems; reactions are grouped by the subsystem or pathway that their identifiers have in BiGG, VMH, KEGG or MetaCyc, so a group may be only a fragment of its pathway.

- Acetyl-CoA + ATP + Bicarbonate → ADP + H+ + Malonyl-CoA + Phosphate in the cytosol. Acetyl-CoA carboxylase (EC 6.4.1.2), no gene assigned.
- Acyl carrier protein + Malonyl-CoA ⇌ Coenzyme A + Malonyl-[acyl-carrier protein] in the cytosol. Malonyl-CoA-ACP transacylase (EC 2.3.1.86), encoded by fabD [WP_010264057_1] or (fabD [WP_010264057_1] and BLU78_RS11725 [WP_010265895_1]).
- Acetyl-ACP + H+ + Malonyl-[acyl-carrier protein] → Acyl carrier protein + Acetoacetyl-ACP + CO2 in the cytosol. Beta-ketoacyl-ACP synthase (EC 2.3.1.86), encoded by BLU78_RS13465 [WP_010264549_1] or fabF [WP_010265893_1].
- Acyl carrier protein + Acetyl-CoA ⇌ Acetyl-ACP + Coenzyme A in the cytosol. Acetyl-CoA ACP transacylase (EC 2.3.1.86), encoded by BLU78_RS13465 [WP_010264549_1] or fabF [WP_010265893_1].
- Acetyl-CoA + H+ + Malonyl-[acyl-carrier protein] → Acetoacetyl-ACP + CO2 + Coenzyme A in the cytosol. Beta-ketoacyl-ACP synthase (2) (EC 2.3.1.180), encoded by BLU78_RS13465 [WP_010264549_1] or fabF [WP_010265893_1].
- Dodecanoyl-ACP (n-C12:0ACP) + 2 H+ + Malonyl-[acyl-carrier protein] + Nicotinamide adenine dinucleotide phosphate - reduced → (R)-3-Hydroxytetradecanoyl-[acyl-carrier protein] + Acyl carrier protein + CO2 + Nicotinamide adenine dinucleotide phosphate in the cytosol. 3-hydroxy-myristoyl-ACP synthesis, encoded by BLU78_RS13510 [WP_010264524_1] and fabF [WP_010265893_1].
- H+ + Malonyl-[acyl-carrier protein] → Acetyl-ACP + CO2 in the cytosol. Malonyl-ACP decarboxylase (EC 4.1.1.87), encoded by BLU78_RS13465 [WP_010264549_1] or fabF [WP_010265893_1].
- Butanoyl-CoA + Flavin adenine dinucleotide oxidized ⇌ Crotonoyl-CoA + Flavin adenine dinucleotide reduced in the cytosol. Acyl-CoA dehydrogenase (butanoyl-CoA) (EC 1.3.99.3), encoded by BLU78_RS08050 [WP_010260308_1].
- Flavin adenine dinucleotide oxidized + Hexanoyl-CoA (n-C6:0CoA) ⇌ Flavin adenine dinucleotide reduced + Trans-Hex-2-enoyl-CoA in the cytosol. Acyl-CoA dehydrogenase (hexanoyl-CoA) (EC 1.3.99.3), encoded by BLU78_RS08050 [WP_010260308_1].
- Decanoyl-CoA (n-C10:0CoA) + Flavin adenine dinucleotide oxidized ⇌ Trans-Dec-2-enoyl-CoA + Flavin adenine dinucleotide reduced in the cytosol. Acyl-CoA dehydrogenase (decanoyl-CoA) (EC 1.3.99.3), encoded by BLU78_RS08050 [WP_010260308_1].
- Dodecanoyl-CoA (n-C12:0CoA) + Flavin adenine dinucleotide oxidized → Trans-Dodec-2-enoyl-CoA + Flavin adenine dinucleotide reduced in the cytosol. Acyl-CoA dehydrogenase (dodecanoyl-CoA) (EC 1.3.99.3), encoded by BLU78_RS08050 [WP_010260308_1].
- (S)-3-Hydroxydodecanoyl-CoA ⇌ Trans-Dodec-2-enoyl-CoA + H2O in the cytosol. 3-hydroxyacyl-CoA dehydratase (3-hydroxydodecanoyl-CoA) (EC 4.2.1.74), no gene assigned.
- Flavin adenine dinucleotide oxidized + Tetradecanoyl-CoA (n-C14:0CoA) ⇌ Flavin adenine dinucleotide reduced + Trans-Tetradec-2-enoyl-CoA in the cytosol. Acyl-CoA dehydrogenase (tetradecanoyl-CoA) (EC 1.3.99.3), encoded by BLU78_RS08050 [WP_010260308_1].
- Flavin adenine dinucleotide oxidized + Palmitoyl-CoA (n-C16:0CoA) ⇌ Flavin adenine dinucleotide reduced + Trans-Hexadec-2-enoyl-CoA in the cytosol. Acyl-CoA dehydrogenase (hexadecanoyl-CoA) (EC 1.3.99.3), encoded by BLU78_RS08050 [WP_010260308_1].
- Flavin adenine dinucleotide oxidized + Stearoyl-CoA (n-C18:0CoA) ⇌ Flavin adenine dinucleotide reduced + Trans-Octadec-2-enoyl-CoA in the cytosol. Acyl-CoA dehydrogenase (octadecanoyl-CoA), encoded by BLU78_RS08050 [WP_010260308_1].
- Octadecenoyl-CoA (n-C18:1CoA) ⇌ Trans-Octadec-2-enoyl-CoA in the cytosol. 3-cis-2-trans-enoyl-CoA isomerase (EC 5.3.3.8), no gene assigned.
- 3-Oxododecanoyl-CoA + H+ + Nicotinamide adenine dinucleotide - reduced ⇌ (S)-3-Hydroxydodecanoyl-CoA + Nicotinamide adenine dinucleotide in the cytosol. 3-hydroxyacyl-CoA dehydrogenase (3-oxododecanoyl-CoA) (EC 1.1.1.35), no gene assigned.